Glutamate metabolism (aminosugars metabolism) in Saccharomyces cerevisiae
Subsystem of Lahtvee2016 - Automatically generated model for S. cerevisiae - temp33_1 (BioModels MODEL1511100022), a genome-scale metabolic model of Saccharomyces cerevisiae. It holds 12 reactions.

- NAD(+) + (S)-1-pyrroline-5-carboxylate + 2 H2O -> NADH + L-glutamate in the mitochondria. Hypothetical enzyme, no gene assigned.
- NADP(+) + L-glutamate 5-semialdehyde + H2O -> NADPH + L-glutamate in the mitochondria. Delta-1-pyrroline-5-carboxylate dehydrogenase, mitochondrial (EC 1.5.1.12), no gene assigned.
- L-glutamate -> gamma-aminobutyrate + CO2 in the cytosol. Glutamate decarboxylase (EC 4.1.1.15), no gene assigned.
- gamma-aminobutyrate + 2-oxoglutarate -> succinate semialdehyde + L-glutamate in the cytosol. 4-aminobutyrate aminotransferase (EC 2.6.1.19), no gene assigned.
- NAD(+) + L-glutamate + H2O -> NADH + 2-oxoglutarate + NH3 in the cytosol. NAD-specific glutamate dehydrogenase (EC 1.4.1.2), no gene assigned.
- NADPH + 2-oxoglutarate + NH3 -> NADP(+) + L-glutamate + H2O in the cytosol. NADP-specific glutamate dehydrogenase 1 (EC 1.4.1.4), no gene assigned.
- ATP + L-glutamate + NH3 -> ADP + L-glutamine + phosphate in the cytosol. Glutamine synthetase (EC 6.3.1.2), no gene assigned.
- L-glutamine + beta-D-fructofuranose 6-phosphate -> L-glutamate + D-glucosamine 6-phosphate in the cytosol. Glucosamine--fructose-6-phosphate aminotransferase [isomerizing] (EC 2.6.1.16), no gene assigned.
- D-glucosamine 6-phosphate + H2O -> beta-D-fructofuranose 6-phosphate + NH3 in the cytosol. Glucosamine-6-phosphate deaminase (EC 5.3.1.10), no gene assigned.
- NADH + L-glutamine + 2-oxoglutarate -> NAD(+) + 2 L-glutamate in the cytosol. Glutamate synthase [NADH] (EC 1.4.1.14), no gene assigned.
- L-glutamine + H2O -> L-glutamate + NH3 in the cytosol. Glutaminase A (EC 3.5.1.2), no gene assigned.
- NADP(+) + succinate semialdehyde + H2O -> NADPH + succinate in the cytosol. Succinate-semialdehyde dehydrogenase [NADP+] (EC 1.2.1.16), no gene assigned.